# Fatty acid metabolism - Capnocytophaga gingivalis
KEGG pathway cgh01212
Organism: Capnocytophaga gingivalis (Prokaryotes > Bacteria > Bacteroidota > Capnocytophaga)
Projected from a reference pathway through KEGG orthologs, so not all of it need apply to this organism.
Class: Pathway map

## Fatty acid biosynthesis, elongation (module M00083, complete in this genome)
(1) Acetyl-[acyl-carrier protein] + Malonyl-[acyl-carrier protein] => Acetoacetyl-[acp]. Acetyl-[acyl-carrier protein] + Malonyl-[acyl-carrier protein] <=> Acetoacetyl-[acp] + CO2 + Acyl-carrier protein (R04355, EC 2.3.1.179, 2.3.1.41). Catalysed by 3-oxoacyl-[acyl-carrier-protein] synthase I: CGC50_05870, CGC50_07230; 3-oxoacyl-[acyl-carrier-protein] synthase II: fabF (CGC50_06795), CGC50_07610, CGC50_08620.
(2) Acetoacetyl-[acp] => (3R)-3-Hydroxybutanoyl-[acyl-carrier protein]. (3R)-3-Hydroxybutanoyl-[acyl-carrier protein] + NADP+ <=> Acetoacetyl-[acp] + NADPH + H+ (R04533, EC 1.1.1.100). Catalysed by 3-oxoacyl-[acyl-carrier protein] reductase: CGC50_04320, fabG (CGC50_12710).
(3) (3R)-3-Hydroxybutanoyl-[acyl-carrier protein] => But-2-enoyl-[acyl-carrier protein]. (3R)-3-Hydroxybutanoyl-[acyl-carrier protein] <=> But-2-enoyl-[acyl-carrier protein] + H2O (R04428, EC 4.2.1.59). Catalysed by 3-hydroxyacyl-[acyl-carrier-protein] dehydratase: CGC50_10635; UDP-3-O-[3-hydroxymyristoyl] N-acetylglucosamine deacetylase / 3-hydroxyacyl-[acyl-carrier-protein] dehydratase: CGC50_03060.
(4) But-2-enoyl-[acyl-carrier protein] => Butyryl-[acp]. Butyryl-[acp] + NAD+ <=> But-2-enoyl-[acyl-carrier protein] + NADH + H+ (R04429, EC 1.3.1.9). Catalysed by enoyl-[acyl-carrier protein] reductase I: CGC50_12120; enoyl-[acyl-carrier protein] reductase II: CGC50_13495. Alternatively: Butyryl-[acp] + NADP+ <=> But-2-enoyl-[acyl-carrier protein] + NADPH + H+ (R04430, EC 1.3.1.10). Catalysed by enoyl-[acyl-carrier protein] reductase I: CGC50_12120.
(5) Butyryl-[acp] + Malonyl-[acyl-carrier protein] => 3-Oxohexanoyl-[acp]. Butyryl-[acp] + Malonyl-[acyl-carrier protein] <=> 3-Oxohexanoyl-[acp] + CO2 + Acyl-carrier protein (R04952, EC 2.3.1.179, 2.3.1.41). Catalysed by 3-oxoacyl-[acyl-carrier-protein] synthase I: CGC50_05870, CGC50_07230; 3-oxoacyl-[acyl-carrier-protein] synthase II: fabF, CGC50_07610, CGC50_08620.
(6) 3-Oxohexanoyl-[acp] => (3R)-3-Hydroxyhexanoyl-[acyl-carrier protein]. (3R)-3-Hydroxyhexanoyl-[acyl-carrier protein] + NADP+ <=> 3-Oxohexanoyl-[acp] + NADPH + H+ (R04953, EC 1.1.1.100). Catalysed by 3-oxoacyl-[acyl-carrier protein] reductase: CGC50_04320, fabG.
(7) (3R)-3-Hydroxyhexanoyl-[acyl-carrier protein] => trans-Hex-2-enoyl-[acp]. (3R)-3-Hydroxyhexanoyl-[acyl-carrier protein] <=> trans-Hex-2-enoyl-[acp] + H2O (R04954, EC 4.2.1.59). Catalysed by 3-hydroxyacyl-[acyl-carrier-protein] dehydratase: CGC50_10635; UDP-3-O-[3-hydroxymyristoyl] N-acetylglucosamine deacetylase / 3-hydroxyacyl-[acyl-carrier-protein] dehydratase: CGC50_03060.
(8) trans-Hex-2-enoyl-[acp] => Hexanoyl-[acp]. Hexanoyl-[acp] + NAD+ <=> trans-Hex-2-enoyl-[acp] + NADH + H+ (R04955, EC 1.3.1.9). Catalysed by enoyl-[acyl-carrier protein] reductase I: CGC50_12120; enoyl-[acyl-carrier protein] reductase II: CGC50_13495. Alternatively: Hexanoyl-[acp] + NADP+ <=> trans-Hex-2-enoyl-[acp] + NADPH + H+ (R04956, EC 1.3.1.10). Catalysed by enoyl-[acyl-carrier protein] reductase I: CGC50_12120.
(9) Hexanoyl-[acp] + Malonyl-[acyl-carrier protein] => 3-Oxooctanoyl-[acp]. Hexanoyl-[acp] + Malonyl-[acyl-carrier protein] <=> 3-Oxooctanoyl-[acp] + CO2 + Acyl-carrier protein (R04957, EC 2.3.1.179, 2.3.1.41). Catalysed by 3-oxoacyl-[acyl-carrier-protein] synthase I: CGC50_05870, CGC50_07230; 3-oxoacyl-[acyl-carrier-protein] synthase II: fabF, CGC50_07610, CGC50_08620.
(10) 3-Oxooctanoyl-[acp] => (3R)-3-Hydroxyoctanoyl-[acyl-carrier protein]. (3R)-3-Hydroxyoctanoyl-[acyl-carrier protein] + NADP+ <=> 3-Oxooctanoyl-[acp] + NADPH + H+ (R04536, EC 1.1.1.100). Catalysed by 3-oxoacyl-[acyl-carrier protein] reductase: CGC50_04320, fabG.
(11) (3R)-3-Hydroxyoctanoyl-[acyl-carrier protein] => trans-Oct-2-enoyl-[acp]. (3R)-3-Hydroxyoctanoyl-[acyl-carrier protein] <=> trans-Oct-2-enoyl-[acp] + H2O (R04537, EC 4.2.1.59). Catalysed by 3-hydroxyacyl-[acyl-carrier-protein] dehydratase: CGC50_10635; UDP-3-O-[3-hydroxymyristoyl] N-acetylglucosamine deacetylase / 3-hydroxyacyl-[acyl-carrier-protein] dehydratase: CGC50_03060.
(12) trans-Oct-2-enoyl-[acp] => Octanoyl-[acp]. Octanoyl-[acp] + NAD+ <=> trans-Oct-2-enoyl-[acp] + NADH + H+ (R04958, EC 1.3.1.9). Catalysed by enoyl-[acyl-carrier protein] reductase I: CGC50_12120; enoyl-[acyl-carrier protein] reductase II: CGC50_13495. Alternatively: Octanoyl-[acp] + NADP+ <=> trans-Oct-2-enoyl-[acp] + NADPH + H+ (R04959, EC 1.3.1.10). Catalysed by enoyl-[acyl-carrier protein] reductase I: CGC50_12120.
(13) Octanoyl-[acp] + Malonyl-[acyl-carrier protein] => 3-Oxodecanoyl-[acp]. Octanoyl-[acp] + Malonyl-[acyl-carrier protein] <=> 3-Oxodecanoyl-[acp] + CO2 + Acyl-carrier protein (R04960, EC 2.3.1.179, 2.3.1.41). Catalysed by 3-oxoacyl-[acyl-carrier-protein] synthase I: CGC50_05870, CGC50_07230; 3-oxoacyl-[acyl-carrier-protein] synthase II: fabF, CGC50_07610, CGC50_08620.
(14) 3-Oxodecanoyl-[acp] => (3R)-3-Hydroxydecanoyl-[acyl-carrier protein]. (3R)-3-Hydroxydecanoyl-[acyl-carrier protein] + NADP+ <=> 3-Oxodecanoyl-[acp] + NADPH (R04534, EC 1.1.1.100). Catalysed by 3-oxoacyl-[acyl-carrier protein] reductase: CGC50_04320, fabG.
(15) (3R)-3-Hydroxydecanoyl-[acyl-carrier protein] => trans-Dec-2-enoyl-[acp]. (3R)-3-Hydroxydecanoyl-[acyl-carrier protein] <=> trans-Dec-2-enoyl-[acp] + H2O (R04535, EC 4.2.1.59). Catalysed by 3-hydroxyacyl-[acyl-carrier-protein] dehydratase: CGC50_10635; UDP-3-O-[3-hydroxymyristoyl] N-acetylglucosamine deacetylase / 3-hydroxyacyl-[acyl-carrier-protein] dehydratase: CGC50_03060.
(16) trans-Dec-2-enoyl-[acp] => Decanoyl-[acp]. Decanoyl-[acp] + NAD+ <=> trans-Dec-2-enoyl-[acp] + NADH + H+ (R04961, EC 1.3.1.9). Catalysed by enoyl-[acyl-carrier protein] reductase I: CGC50_12120; enoyl-[acyl-carrier protein] reductase II: CGC50_13495. Alternatively: Decanoyl-[acp] + NADP+ <=> trans-Dec-2-enoyl-[acp] + NADPH + H+ (R04962, EC 1.3.1.10). Catalysed by enoyl-[acyl-carrier protein] reductase I: CGC50_12120.
(17) Decanoyl-[acp] + Malonyl-[acyl-carrier protein] => 3-Oxododecanoyl-[acp]. Decanoyl-[acp] + Malonyl-[acyl-carrier protein] <=> 3-Oxododecanoyl-[acp] + CO2 + Acyl-carrier protein (R04963, EC 2.3.1.179, 2.3.1.41). Catalysed by 3-oxoacyl-[acyl-carrier-protein] synthase I: CGC50_05870, CGC50_07230; 3-oxoacyl-[acyl-carrier-protein] synthase II: fabF, CGC50_07610, CGC50_08620.
(18) 3-Oxododecanoyl-[acp] => (3R)-3-Hydroxydodecanoyl-[acyl-carrier protein]. (3R)-3-Hydroxydodecanoyl-[acyl-carrier protein] + NADP+ <=> 3-Oxododecanoyl-[acp] + NADPH + H+ (R04964, EC 1.1.1.100). Catalysed by 3-oxoacyl-[acyl-carrier protein] reductase: CGC50_04320, fabG.
(19) (3R)-3-Hydroxydodecanoyl-[acyl-carrier protein] => trans-Dodec-2-enoyl-[acp]. (3R)-3-Hydroxydodecanoyl-[acyl-carrier protein] <=> trans-Dodec-2-enoyl-[acp] + H2O (R04965, EC 4.2.1.59). Catalysed by 3-hydroxyacyl-[acyl-carrier-protein] dehydratase: CGC50_10635; UDP-3-O-[3-hydroxymyristoyl] N-acetylglucosamine deacetylase / 3-hydroxyacyl-[acyl-carrier-protein] dehydratase: CGC50_03060.
(20) trans-Dodec-2-enoyl-[acp] => Dodecanoyl-[acyl-carrier protein]. Dodecanoyl-[acyl-carrier protein] + NAD+ <=> trans-Dodec-2-enoyl-[acp] + NADH + H+ (R04724, EC 1.3.1.9). Catalysed by enoyl-[acyl-carrier protein] reductase I: CGC50_12120; enoyl-[acyl-carrier protein] reductase II: CGC50_13495. Alternatively: Dodecanoyl-[acyl-carrier protein] + NADP+ <=> trans-Dodec-2-enoyl-[acp] + NADPH + H+ (R04725, EC 1.3.1.10). Catalysed by enoyl-[acyl-carrier protein] reductase I: CGC50_12120.
(21) Dodecanoyl-[acyl-carrier protein] + Malonyl-[acyl-carrier protein] => 3-Oxotetradecanoyl-[acp]. Dodecanoyl-[acyl-carrier protein] + Malonyl-[acyl-carrier protein] <=> 3-Oxotetradecanoyl-[acp] + CO2 + Acyl-carrier protein (R04726, EC 2.3.1.179, 2.3.1.41). Catalysed by 3-oxoacyl-[acyl-carrier-protein] synthase I: CGC50_05870, CGC50_07230; 3-oxoacyl-[acyl-carrier-protein] synthase II: fabF, CGC50_07610, CGC50_08620.
(22) 3-Oxotetradecanoyl-[acp] => (3R)-3-Hydroxytetradecanoyl-[acyl-carrier protein]. (3R)-3-Hydroxytetradecanoyl-[acyl-carrier protein] + NADP+ <=> 3-Oxotetradecanoyl-[acp] + NADPH + H+ (R04566, EC 1.1.1.100). Catalysed by 3-oxoacyl-[acyl-carrier protein] reductase: CGC50_04320, fabG.
(23) (3R)-3-Hydroxytetradecanoyl-[acyl-carrier protein] => trans-Tetradec-2-enoyl-[acp]. (3R)-3-Hydroxytetradecanoyl-[acyl-carrier protein] <=> trans-Tetradec-2-enoyl-[acp] + H2O (R04568, EC 4.2.1.59). Catalysed by 3-hydroxyacyl-[acyl-carrier-protein] dehydratase: CGC50_10635; UDP-3-O-[3-hydroxymyristoyl] N-acetylglucosamine deacetylase / 3-hydroxyacyl-[acyl-carrier-protein] dehydratase: CGC50_03060.
(24) trans-Tetradec-2-enoyl-[acp] => Tetradecanoyl-[acp]. Tetradecanoyl-[acp] + NAD+ <=> trans-Tetradec-2-enoyl-[acp] + NADH + H+ (R04966, EC 1.3.1.9). Catalysed by enoyl-[acyl-carrier protein] reductase I: CGC50_12120; enoyl-[acyl-carrier protein] reductase II: CGC50_13495. Alternatively: Tetradecanoyl-[acp] + NADP+ <=> trans-Tetradec-2-enoyl-[acp] + NADPH + H+ (R04967, EC 1.3.1.10). Catalysed by enoyl-[acyl-carrier protein] reductase I: CGC50_12120.
(25) Tetradecanoyl-[acp] + Malonyl-[acyl-carrier protein] => 3-Oxohexadecanoyl-[acp]. Tetradecanoyl-[acp] + Malonyl-[acyl-carrier protein] <=> 3-Oxohexadecanoyl-[acp] + CO2 + Acyl-carrier protein (R04968, EC 2.3.1.179, 2.3.1.41). Catalysed by 3-oxoacyl-[acyl-carrier-protein] synthase I: CGC50_05870, CGC50_07230; 3-oxoacyl-[acyl-carrier-protein] synthase II: fabF, CGC50_07610, CGC50_08620.
(26) 3-Oxohexadecanoyl-[acp] => (3R)-3-Hydroxypalmitoyl-[acyl-carrier protein]. (3R)-3-Hydroxypalmitoyl-[acyl-carrier protein] + NADP+ <=> 3-Oxohexadecanoyl-[acp] + NADPH + H+ (R04543, EC 1.1.1.100). Catalysed by 3-oxoacyl-[acyl-carrier protein] reductase: CGC50_04320, fabG.
(27) (3R)-3-Hydroxypalmitoyl-[acyl-carrier protein] => trans-Hexadec-2-enoyl-[acp]. (3R)-3-Hydroxypalmitoyl-[acyl-carrier protein] <=> trans-Hexadec-2-enoyl-[acp] + H2O (R04544, EC 4.2.1.59). Catalysed by 3-hydroxyacyl-[acyl-carrier-protein] dehydratase: CGC50_10635; UDP-3-O-[3-hydroxymyristoyl] N-acetylglucosamine deacetylase / 3-hydroxyacyl-[acyl-carrier-protein] dehydratase: CGC50_03060.
(28) trans-Hexadec-2-enoyl-[acp] => Hexadecanoyl-[acp]. Hexadecanoyl-[acp] + NAD+ <=> trans-Hexadec-2-enoyl-[acp] + NADH + H+ (R04969, EC 1.3.1.9). Catalysed by enoyl-[acyl-carrier protein] reductase I: CGC50_12120; enoyl-[acyl-carrier protein] reductase II: CGC50_13495. Alternatively: Hexadecanoyl-[acp] + NADP+ <=> trans-Hexadec-2-enoyl-[acp] + NADPH + H+ (R04970, EC 1.3.1.10). Catalysed by enoyl-[acyl-carrier protein] reductase I: CGC50_12120.

## Fatty acid biosynthesis, initiation (module M00082, complete in this genome)
(1) Acetyl-CoA => Malonyl-CoA. ATP + Acetyl-CoA + HCO3- <=> ADP + Orthophosphate + Malonyl-CoA (R00742, EC 6.4.1.2). Catalysed by acetyl-CoA carboxylase, biotin carboxylase subunit: accC (CGC50_02860); acetyl-CoA carboxylase carboxyl transferase subunit alpha: CGC50_01775; acetyl-CoA carboxylase carboxyl transferase subunit beta: CGC50_04940; acetyl-CoA carboxylase biotin carboxyl carrier protein: accB (CGC50_02855).
(2) Malonyl-CoA => Malonyl-[acyl-carrier protein]. Malonyl-CoA + Acyl-carrier protein <=> CoA + Malonyl-[acyl-carrier protein] (R01626, EC 2.3.1.39). Catalysed by [acyl-carrier-protein] S-malonyltransferase: fabD (CGC50_02995).
(3) From the substrate of step 1: Acetyl-CoA => Acetyl-[acyl-carrier protein]. Reaction R01624. No gene is listed for this step.
(4) Acetyl-[acyl-carrier protein] + Malonyl-[acyl-carrier protein] => Acetoacetyl-[acp]. Reaction R04355 (CGC50_05870, CGC50_07230, fabF, CGC50_07610, CGC50_08620), as in step 1 of module M00083.
- Alternative to steps 3-4: Acetyl-CoA + Malonyl-[acyl-carrier protein] => Acetoacetyl-[acp]. Acetyl-CoA + Malonyl-[acyl-carrier protein] <=> Acetoacetyl-[acp] + CoA + CO2 (R10707, EC 2.3.1.180). Catalysed by 3-oxoacyl-[acyl-carrier-protein] synthase III: CGC50_01685, CGC50_02850, CGC50_08250, CGC50_08975.

## Further reactions
- Hexadecanoic acid => Palmitoyl-CoA. ATP + Hexadecanoic acid + CoA <=> AMP + Palmitoyl-CoA + Diphosphate (R01280, EC 6.2.1.3). Catalysed by long-chain-fatty-acid---CoA ligase: CGC50_02145, CGC50_10600.
- Hexadecanoyl-[acp] => 3-Oxostearoyl-[acp]. Hexadecanoyl-[acp] + Malonyl-[acyl-carrier protein] <=> 3-Oxostearoyl-[acp] + Acyl-carrier protein + CO2 (R07762, EC 2.3.1.179, 2.3.1.41). Catalysed by 3-oxoacyl-[acyl-carrier-protein] synthase I: CGC50_05870, CGC50_07230; 3-oxoacyl-[acyl-carrier-protein] synthase II: fabF, CGC50_07610, CGC50_08620.
- 3-Oxostearoyl-[acp] => (3R)-3-Hydroxyoctadecanoyl-[acyl-carrier protein]. 3-Oxostearoyl-[acp] + NADPH + H+ <=> (3R)-3-Hydroxyoctadecanoyl-[acyl-carrier protein] + NADP+ (R07763, EC 1.1.1.100). Catalysed by 3-oxoacyl-[acyl-carrier protein] reductase: CGC50_04320, fabG.
- (3R)-3-Hydroxyoctadecanoyl-[acyl-carrier protein] => (2E)-Octadecenoyl-[acp]. (3R)-3-Hydroxyoctadecanoyl-[acyl-carrier protein] <=> (2E)-Octadecenoyl-[acp] + H2O (R07764, EC 2.3.1.-, 4.2.1.-). Catalysed by 3-hydroxyacyl-[acyl-carrier-protein] dehydratase: CGC50_10635.
- (2E)-Octadecenoyl-[acp] => Octadecanoyl-[acyl-carrier protein]. (2E)-Octadecenoyl-[acp] + NADH + H+ <=> Octadecanoyl-[acyl-carrier protein] + NAD+ (R07765, EC 1.3.1.9). Catalysed by enoyl-[acyl-carrier protein] reductase I: CGC50_12120; enoyl-[acyl-carrier protein] reductase II: CGC50_13495.

## Modules complete in this genome
- beta-Oxidation, acyl-CoA synthesis (M00086)
- Fatty acid biosynthesis, initiation (M00082)
- Fatty acid biosynthesis, elongation (M00083)
